AGORA2 Escherichia coli KTE201: Aminobenzoate degradation
Organism: Escherichia coli KTE201
4 reactions and 6 genes.

- 4-hydroxybenzoate + H+ <-> CO2 + Phenol in the cytosol. 4 hydroxybenzoate carboxy lyase phenol forming, encoded by A15C_RS22775.
- 4-nitrophenyl phosphate(2-) + H2O -> H+ + phosphate + 4-Hydroxynitrobenzene, p-Nitrophenol in the cytosol. 4-Nitrophenyl phosphate phosphohydrolase (EC 3.1.3.1, 3.1.3.2, 3.1.3.41), encoded by (WP_001304842.1 or A15C_RS11385) or WP_000114254.1.
- anthranilate + ATP <-> N-Adenylylanthranilate + Diphosphate in the cytosol. ATP:anthranilate N-adenylyltransferase, encoded by A15C_RS20345.
- Benzamide + H2O -> benzoate + Ammonium in the cytosol. Acylamide aminohydrolase (EC 3.5.1.4), encoded by A15C_RS11915.

Genes: A15C_RS22775, WP_001304842.1, A15C_RS11385, WP_000114254.1, A15C_RS20345, A15C_RS11915